modelKMX_Amylase (edkerk/pcSecYeastSpecies): Reactions with no subsystem (part 97 of 106)
Organism: an organism or community that the file does not name
17128 reactions and 738 genes.

16345. r_KLMA_10701_subunit_degradation
   258 ATP + 258 H2O + KLMA 10701 subunit -> 258 H+ + 258 ADP + 258 phosphate + 8 L-glycine + 8 L-serine + 14 L-glutamate + 8 L-glutamine + 7 L-aspartate + 29 L-alanine + 7 L-asparagine + 25 L-arginine + 7 L-threonine + L-tryptophan + 3 L-methionine + 12 L-leucine + 14 L-valine + 11 L-isoleucine + 22 L-lysine + 9 L-proline + 5 L-histidine + 5 L-phenylalanine + 5 L-tyrosine  (cytoplasm)

16346. KLMA_10702 folding into c
   KLMA 10702 peptide -> KLMA 10702 folding  (cytoplasm)

16347. KLMA_10702 Misfolding
   KLMA 10702 folding -> KLMA 10702 misfolding  (cytoplasm)

16348. KLMA_10702 Misfolding
   KLMA 10702 misfolding -> KLMA 10702 subunit  (cytoplasm)

16349. r_KLMA_10702_subunit_degradation
   139 ATP + 139 H2O + KLMA 10702 subunit -> 139 H+ + 139 ADP + 139 phosphate + 9 L-glycine + 5 L-serine + 15 L-glutamate + L-glutamine + 8 L-aspartate + 27 L-alanine + L-asparagine + 3 L-threonine + L-tryptophan + 3 L-methionine + 10 L-leucine + 5 L-valine + 5 L-isoleucine + 8 L-lysine + 2 L-proline + 4 L-phenylalanine + L-tyrosine  (cytoplasm)

16350. KLMA_10719 folding into c
   KLMA 10719 peptide -> KLMA 10719 folding  (cytoplasm)

16351. KLMA_10719 Misfolding
   KLMA 10719 folding -> KLMA 10719 misfolding  (cytoplasm)

16352. KLMA_10719 Misfolding
   KLMA 10719 misfolding -> KLMA 10719 subunit  (cytoplasm)

16353. r_KLMA_10719_subunit_degradation
   1487 ATP + 1487 H2O + KLMA 10719 subunit -> 1487 H+ + 1487 ADP + 1487 phosphate + 21 L-glycine + 123 L-serine + 74 L-glutamate + 35 L-glutamine + 71 L-aspartate + 49 L-alanine + 65 L-asparagine + 33 L-arginine + 59 L-threonine + 17 L-cysteine + 12 L-tryptophan + 20 L-methionine + 168 L-leucine + 76 L-valine + 93 L-isoleucine + 90 L-lysine + 24 L-proline + 19 L-histidine + 63 L-phenylalanine + 33 L-tyrosine  (cytoplasm)

16354. KLMA_10769 folding into c
   KLMA 10769 peptide -> KLMA 10769 folding  (cytoplasm)

16355. KLMA_10769 Misfolding
   KLMA 10769 folding -> KLMA 10769 misfolding  (cytoplasm)

16356. KLMA_10769 Misfolding
   KLMA 10769 misfolding -> KLMA 10769 subunit  (cytoplasm)

16357. r_KLMA_10769_subunit_degradation
   208 ATP + 208 H2O + KLMA 10769 subunit -> 208 H+ + 208 ADP + 208 phosphate + 12 L-glycine + 9 L-serine + 8 L-glutamate + 8 L-glutamine + 3 L-aspartate + 10 L-alanine + 7 L-asparagine + 12 L-arginine + 8 L-threonine + L-cysteine + 5 L-methionine + 8 L-leucine + 17 L-valine + 8 L-isoleucine + 19 L-lysine + 7 L-proline + 6 L-histidine + 5 L-phenylalanine + 8 L-tyrosine  (cytoplasm)

16358. KLMA_10786 folding into c
   KLMA 10786 peptide -> KLMA 10786 folding  (cytoplasm)

16359. KLMA_10786 Misfolding
   KLMA 10786 folding -> KLMA 10786 misfolding  (cytoplasm)

16360. KLMA_10786 Misfolding
   KLMA 10786 misfolding -> KLMA 10786 subunit  (cytoplasm)

16361. r_KLMA_10786_subunit_degradation
   306 ATP + 306 H2O + KLMA 10786 subunit -> 306 H+ + 306 ADP + 306 phosphate + 18 L-glycine + 5 L-serine + 17 L-glutamate + 13 L-glutamine + 11 L-aspartate + 21 L-alanine + 8 L-asparagine + 26 L-arginine + 10 L-threonine + 2 L-cysteine + 4 L-methionine + 17 L-leucine + 20 L-valine + 12 L-isoleucine + 30 L-lysine + 9 L-proline + L-histidine + 6 L-phenylalanine + 7 L-tyrosine  (cytoplasm)

16362. KLMA_20031 folding into c
   KLMA 20031 peptide -> KLMA 20031 folding  (cytoplasm)

16363. KLMA_20031 Misfolding
   KLMA 20031 folding -> KLMA 20031 misfolding  (cytoplasm)

16364. KLMA_20031 Misfolding
   KLMA 20031 misfolding -> KLMA 20031 subunit  (cytoplasm)

16365. r_KLMA_20031_subunit_degradation
   544 ATP + 544 H2O + KLMA 20031 subunit -> 544 H+ + 544 ADP + 544 phosphate + 21 L-glycine + 31 L-serine + 30 L-glutamate + 25 L-glutamine + 28 L-aspartate + 26 L-alanine + 26 L-asparagine + 15 L-arginine + 29 L-threonine + 2 L-cysteine + 18 L-methionine + 46 L-leucine + 16 L-valine + 25 L-isoleucine + 25 L-lysine + 23 L-proline + 8 L-histidine + 19 L-phenylalanine + 7 L-tyrosine  (cytoplasm)

16366. KLMA_20053 folding into c
   KLMA 20053 peptide -> KLMA 20053 folding  (cytoplasm)

16367. KLMA_20053 Misfolding
   KLMA 20053 folding -> KLMA 20053 misfolding  (cytoplasm)

16368. KLMA_20053 Misfolding
   KLMA 20053 misfolding -> KLMA 20053 subunit  (cytoplasm)

16369. r_KLMA_20053_subunit_degradation
   153 ATP + 153 H2O + KLMA 20053 subunit -> 153 H+ + 153 ADP + 153 phosphate + 9 L-glycine + 8 L-serine + 6 L-glutamate + 5 L-glutamine + 3 L-aspartate + 12 L-alanine + 5 L-asparagine + 4 L-arginine + 6 L-threonine + 3 L-methionine + 14 L-leucine + 12 L-valine + 7 L-isoleucine + 12 L-lysine + 2 L-proline + 4 L-phenylalanine + 7 L-tyrosine  (cytoplasm)

16370. KLMA_20054 folding into c
   KLMA 20054 peptide -> KLMA 20054 folding  (cytoplasm)

16371. KLMA_20054 Misfolding
   KLMA 20054 folding -> KLMA 20054 misfolding  (cytoplasm)

16372. KLMA_20054 Misfolding
   KLMA 20054 misfolding -> KLMA 20054 subunit  (cytoplasm)

16373. r_KLMA_20054_subunit_degradation
   201 ATP + 201 H2O + KLMA 20054 subunit -> 201 H+ + 201 ADP + 201 phosphate + 8 L-glycine + 13 L-serine + 10 L-glutamate + 9 L-glutamine + 3 L-aspartate + 22 L-alanine + L-asparagine + 17 L-arginine + 5 L-threonine + L-tryptophan + 2 L-methionine + 7 L-leucine + 9 L-valine + 7 L-isoleucine + 28 L-lysine + 3 L-proline + 3 L-histidine + 6 L-phenylalanine + 2 L-tyrosine  (cytoplasm)

16374. KLMA_20084 folding into c
   KLMA 20084 peptide -> KLMA 20084 folding  (cytoplasm)

16375. KLMA_20084 Misfolding
   KLMA 20084 folding -> KLMA 20084 misfolding  (cytoplasm)

16376. KLMA_20084 Misfolding
   KLMA 20084 misfolding -> KLMA 20084 subunit  (cytoplasm)

16377. r_KLMA_20084_subunit_degradation
   1306 ATP + 1306 H2O + KLMA 20084 subunit -> 1306 H+ + 1306 ADP + 1306 phosphate + 67 L-glycine + 79 L-serine + 97 L-glutamate + 33 L-glutamine + 78 L-aspartate + 78 L-alanine + 40 L-asparagine + 21 L-arginine + 56 L-threonine + 10 L-cysteine + 5 L-tryptophan + 27 L-methionine + 115 L-leucine + 63 L-valine + 54 L-isoleucine + 65 L-lysine + 36 L-proline + 24 L-histidine + 26 L-phenylalanine + 32 L-tyrosine  (cytoplasm)

16378. KLMA_20091 folding into c
   KLMA 20091 peptide -> KLMA 20091 folding  (cytoplasm)

16379. KLMA_20091 Misfolding
   KLMA 20091 folding -> KLMA 20091 misfolding  (cytoplasm)

16380. KLMA_20091 Misfolding
   KLMA 20091 misfolding -> KLMA 20091 subunit  (cytoplasm)

16381. r_KLMA_20091_subunit_degradation
   106 ATP + 106 H2O + KLMA 20091 subunit -> 106 H+ + 106 ADP + 106 phosphate + 4 L-glycine + 8 L-serine + 3 L-glutamate + 3 L-glutamine + 2 L-aspartate + 6 L-alanine + L-asparagine + 4 L-arginine + 10 L-threonine + 5 L-cysteine + 2 L-methionine + 9 L-leucine + 7 L-valine + L-isoleucine + 7 L-lysine + 4 L-proline + 4 L-histidine + 3 L-phenylalanine  (cytoplasm)

16382. KLMA_20112 folding into c
   KLMA 20112 peptide -> KLMA 20112 folding  (cytoplasm)

16383. KLMA_20112 Misfolding
   KLMA 20112 folding -> KLMA 20112 misfolding  (cytoplasm)

16384. KLMA_20112 Misfolding
   KLMA 20112 misfolding -> KLMA 20112 subunit  (cytoplasm)

16385. r_KLMA_20112_subunit_degradation
   279 ATP + 279 H2O + KLMA 20112 subunit -> 279 H+ + 279 ADP + 279 phosphate + 21 L-glycine + 17 L-serine + 14 L-glutamate + 6 L-glutamine + 12 L-aspartate + 16 L-alanine + 9 L-asparagine + 6 L-arginine + 16 L-threonine + 4 L-cysteine + 2 L-tryptophan + 6 L-methionine + 13 L-leucine + 16 L-valine + 17 L-isoleucine + 16 L-lysine + 3 L-proline + 4 L-histidine + 5 L-phenylalanine + 13 L-tyrosine  (cytoplasm)

16386. KLMA_20268 folding into c
   KLMA 20268 peptide -> KLMA 20268 folding  (cytoplasm)

16387. KLMA_20268 Misfolding
   KLMA 20268 folding -> KLMA 20268 misfolding  (cytoplasm)

16388. KLMA_20268 Misfolding
   KLMA 20268 misfolding -> KLMA 20268 subunit  (cytoplasm)

16389. r_KLMA_20268_subunit_degradation
   334 ATP + 334 H2O + KLMA 20268 subunit -> 334 H+ + 334 ADP + 334 phosphate + 32 L-glycine + 18 L-serine + 10 L-glutamate + 11 L-glutamine + 7 L-aspartate + 22 L-alanine + 7 L-asparagine + 18 L-arginine + 16 L-threonine + L-cysteine + 3 L-tryptophan + 4 L-methionine + 20 L-leucine + 23 L-valine + 16 L-isoleucine + 20 L-lysine + 15 L-proline + 3 L-histidine + 7 L-phenylalanine + 5 L-tyrosine  (cytoplasm)

16390. KLMA_20318 folding into c
   KLMA 20318 peptide -> KLMA 20318 folding  (cytoplasm)

16391. KLMA_20318 Misfolding
   KLMA 20318 folding -> KLMA 20318 misfolding  (cytoplasm)

16392. KLMA_20318 Misfolding
   KLMA 20318 misfolding -> KLMA 20318 subunit  (cytoplasm)

16393. r_KLMA_20318_subunit_degradation
   223 ATP + 223 H2O + KLMA 20318 subunit -> 223 H+ + 223 ADP + 223 phosphate + 5 L-glycine + 9 L-serine + 9 L-glutamate + 6 L-glutamine + 6 L-aspartate + 10 L-alanine + 6 L-asparagine + 17 L-arginine + 9 L-threonine + 2 L-tryptophan + 5 L-methionine + 12 L-leucine + 19 L-valine + 7 L-isoleucine + 18 L-lysine + 8 L-proline + 7 L-histidine + 8 L-phenylalanine + 10 L-tyrosine  (cytoplasm)

16394. KLMA_20339 folding into c
   KLMA 20339 peptide -> KLMA 20339 folding  (cytoplasm)

16395. KLMA_20339 Misfolding
   KLMA 20339 folding -> KLMA 20339 misfolding  (cytoplasm)

16396. KLMA_20339 Misfolding
   KLMA 20339 misfolding -> KLMA 20339 subunit  (cytoplasm)

16397. r_KLMA_20339_subunit_degradation
   226 ATP + 226 H2O + KLMA 20339 subunit -> 226 H+ + 226 ADP + 226 phosphate + 16 L-glycine + 11 L-serine + 12 L-glutamate + 7 L-glutamine + 7 L-aspartate + 9 L-alanine + 7 L-asparagine + 17 L-arginine + 9 L-threonine + L-cysteine + L-tryptophan + 5 L-methionine + 11 L-leucine + 13 L-valine + 12 L-isoleucine + 16 L-lysine + 5 L-proline + 4 L-histidine + 6 L-phenylalanine + 6 L-tyrosine  (cytoplasm)

16398. KLMA_20340 folding into c
   KLMA 20340 peptide -> KLMA 20340 folding  (cytoplasm)

16399. KLMA_20340 Misfolding
   KLMA 20340 folding -> KLMA 20340 misfolding  (cytoplasm)

16400. KLMA_20340 Misfolding
   KLMA 20340 misfolding -> KLMA 20340 subunit  (cytoplasm)

16401. r_KLMA_20340_subunit_degradation
   369 ATP + 369 H2O + KLMA 20340 subunit -> 369 H+ + 369 ADP + 369 phosphate + 25 L-glycine + 22 L-serine + 16 L-glutamate + 14 L-glutamine + 17 L-aspartate + 25 L-alanine + 11 L-asparagine + 9 L-arginine + 18 L-threonine + 5 L-cysteine + 6 L-tryptophan + 6 L-methionine + 24 L-leucine + 18 L-valine + 15 L-isoleucine + 16 L-lysine + 7 L-proline + 7 L-histidine + 13 L-phenylalanine + 11 L-tyrosine  (cytoplasm)

16402. KLMA_20355 folding into c
   KLMA 20355 peptide -> KLMA 20355 folding  (cytoplasm)

16403. KLMA_20355 Misfolding
   KLMA 20355 folding -> KLMA 20355 misfolding  (cytoplasm)

16404. KLMA_20355 Misfolding
   KLMA 20355 misfolding -> KLMA 20355 subunit  (cytoplasm)

16405. r_KLMA_20355_subunit_degradation
   139 ATP + 139 H2O + KLMA 20355 subunit -> 139 H+ + 139 ADP + 139 phosphate + 9 L-glycine + 14 L-serine + 17 L-glutamate + 5 L-aspartate + 22 L-alanine + 4 L-asparagine + 2 L-threonine + 3 L-methionine + 11 L-leucine + 7 L-valine + 2 L-isoleucine + 6 L-lysine + 2 L-proline + 2 L-phenylalanine + 2 L-tyrosine  (cytoplasm)

16406. KLMA_20356 folding into c
   KLMA 20356 peptide -> KLMA 20356 folding  (cytoplasm)

16407. KLMA_20356 Misfolding
   KLMA 20356 folding -> KLMA 20356 misfolding  (cytoplasm)

16408. KLMA_20356 Misfolding
   KLMA 20356 misfolding -> KLMA 20356 subunit  (cytoplasm)

16409. r_KLMA_20356_subunit_degradation
   184 ATP + 184 H2O + KLMA 20356 subunit -> 184 H+ + 184 ADP + 184 phosphate + 10 L-glycine + 7 L-serine + 12 L-glutamate + L-glutamine + L-aspartate + 13 L-alanine + 5 L-asparagine + 14 L-arginine + 7 L-threonine + 7 L-methionine + 11 L-leucine + 13 L-valine + 6 L-isoleucine + 12 L-lysine + 10 L-proline + 3 L-histidine + 6 L-phenylalanine + 5 L-tyrosine  (cytoplasm)

16410. KLMA_20403 folding into c
   KLMA 20403 peptide -> KLMA 20403 folding  (cytoplasm)

16411. KLMA_20403 Misfolding
   KLMA 20403 folding -> KLMA 20403 misfolding  (cytoplasm)

16412. KLMA_20403 Misfolding
   KLMA 20403 misfolding -> KLMA 20403 subunit  (cytoplasm)

16413. r_KLMA_20403_subunit_degradation
   193 ATP + 193 H2O + KLMA 20403 subunit -> 193 H+ + 193 ADP + 193 phosphate + 18 L-glycine + 6 L-serine + 7 L-glutamate + 2 L-glutamine + 3 L-aspartate + 13 L-alanine + 2 L-asparagine + 11 L-arginine + 6 L-threonine + 2 L-tryptophan + 4 L-methionine + 12 L-leucine + 13 L-valine + 5 L-isoleucine + 19 L-lysine + 8 L-proline + 10 L-histidine + 4 L-phenylalanine + 5 L-tyrosine  (cytoplasm)

16414. KLMA_20409 folding into c
   KLMA 20409 peptide -> KLMA 20409 folding  (cytoplasm)

16415. KLMA_20409 Misfolding
   KLMA 20409 folding -> KLMA 20409 misfolding  (cytoplasm)

16416. KLMA_20409 Misfolding
   KLMA 20409 misfolding -> KLMA 20409 subunit  (cytoplasm)

16417. r_KLMA_20409_subunit_degradation
   843 ATP + 843 H2O + KLMA 20409 subunit -> 843 H+ + 843 ADP + 843 phosphate + 38 L-glycine + 32 L-serine + 61 L-glutamate + 30 L-glutamine + 39 L-aspartate + 44 L-alanine + 38 L-asparagine + 36 L-arginine + 27 L-threonine + 5 L-cysteine + 7 L-tryptophan + 7 L-methionine + 71 L-leucine + 32 L-valine + 32 L-isoleucine + 66 L-lysine + 31 L-proline + 11 L-histidine + 24 L-phenylalanine + 19 L-tyrosine  (cytoplasm)

16418. KLMA_20442 folding into c
   KLMA 20442 peptide -> KLMA 20442 folding  (cytoplasm)

16419. KLMA_20442 Misfolding
   KLMA 20442 folding -> KLMA 20442 misfolding  (cytoplasm)

16420. KLMA_20442 Misfolding
   KLMA 20442 misfolding -> KLMA 20442 subunit  (cytoplasm)

16421. r_KLMA_20442_subunit_degradation
   496 ATP + 496 H2O + KLMA 20442 subunit -> 496 H+ + 496 ADP + 496 phosphate + 30 L-glycine + 25 L-serine + 25 L-glutamate + 31 L-glutamine + 30 L-aspartate + 5 L-alanine + 10 L-asparagine + 20 L-arginine + 35 L-threonine + 6 L-methionine + 46 L-leucine + 20 L-valine + 35 L-isoleucine + 35 L-lysine + 10 L-proline + 5 L-histidine + 10 L-phenylalanine + 5 L-tyrosine  (cytoplasm)

16422. KLMA_20482 folding into c
   KLMA 20482 peptide -> KLMA 20482 folding  (cytoplasm)

16423. KLMA_20482 Misfolding
   KLMA 20482 folding -> KLMA 20482 misfolding  (cytoplasm)

16424. KLMA_20482 Misfolding
   KLMA 20482 misfolding -> KLMA 20482 subunit  (cytoplasm)

16425. r_KLMA_20482_subunit_degradation
   417 ATP + 417 H2O + KLMA 20482 subunit -> 417 H+ + 417 ADP + 417 phosphate + 10 L-glycine + 22 L-serine + 30 L-glutamate + 11 L-glutamine + 19 L-aspartate + 18 L-alanine + 16 L-asparagine + 28 L-arginine + 16 L-threonine + 2 L-cysteine + L-tryptophan + 4 L-methionine + 33 L-leucine + 19 L-valine + 30 L-isoleucine + 34 L-lysine + 14 L-proline + 2 L-histidine + 10 L-phenylalanine + 3 L-tyrosine  (cytoplasm)

16426. KLMA_20492 folding into c
   KLMA 20492 peptide -> KLMA 20492 folding  (cytoplasm)

16427. KLMA_20492 Misfolding
   KLMA 20492 folding -> KLMA 20492 misfolding  (cytoplasm)

16428. KLMA_20492 Misfolding
   KLMA 20492 misfolding -> KLMA 20492 subunit  (cytoplasm)

16429. r_KLMA_20492_subunit_degradation
   154 ATP + 154 H2O + KLMA 20492 subunit -> 154 H+ + 154 ADP + 154 phosphate + 3 L-glycine + 8 L-serine + 3 L-glutamate + 5 L-aspartate + 17 L-alanine + 8 L-asparagine + 19 L-arginine + 2 L-threonine + 4 L-cysteine + 3 L-methionine + 4 L-leucine + 10 L-valine + 6 L-isoleucine + 12 L-lysine + 8 L-proline + 3 L-histidine + L-phenylalanine + 4 L-tyrosine  (cytoplasm)

16430. KLMA_20495 folding into c
   KLMA 20495 peptide -> KLMA 20495 folding  (cytoplasm)

16431. KLMA_20495 Misfolding
   KLMA 20495 folding -> KLMA 20495 misfolding  (cytoplasm)

16432. KLMA_20495 Misfolding
   KLMA 20495 misfolding -> KLMA 20495 subunit  (cytoplasm)

16433. r_KLMA_20495_subunit_degradation
   156 ATP + 156 H2O + KLMA 20495 subunit -> 156 H+ + 156 ADP + 156 phosphate + 6 L-glycine + 7 L-serine + 11 L-glutamate + 4 L-glutamine + 7 L-aspartate + 6 L-alanine + 5 L-asparagine + 3 L-arginine + 13 L-threonine + L-tryptophan + 2 L-methionine + 7 L-leucine + 11 L-valine + 6 L-isoleucine + 14 L-lysine + 4 L-proline + 2 L-histidine + 6 L-phenylalanine + 6 L-tyrosine  (cytoplasm)

16434. KLMA_20525 folding into c
   KLMA 20525 peptide -> KLMA 20525 folding  (cytoplasm)

16435. KLMA_20525 Misfolding
   KLMA 20525 folding -> KLMA 20525 misfolding  (cytoplasm)

16436. KLMA_20525 Misfolding
   KLMA 20525 misfolding -> KLMA 20525 subunit  (cytoplasm)

16437. r_KLMA_20525_subunit_degradation
   484 ATP + 484 H2O + KLMA 20525 subunit -> 484 H+ + 484 ADP + 484 phosphate + 13 L-glycine + 18 L-serine + 25 L-glutamate + 14 L-glutamine + 28 L-aspartate + 18 L-alanine + 21 L-asparagine + 26 L-arginine + 14 L-threonine + 4 L-cysteine + 7 L-tryptophan + 13 L-methionine + 32 L-leucine + 27 L-valine + 19 L-isoleucine + 27 L-lysine + 15 L-proline + 10 L-histidine + 17 L-phenylalanine + 26 L-tyrosine  (cytoplasm)

16438. KLMA_20540 folding into c
   KLMA 20540 peptide -> KLMA 20540 folding  (cytoplasm)

16439. KLMA_20540 Misfolding
   KLMA 20540 folding -> KLMA 20540 misfolding  (cytoplasm)

16440. KLMA_20540 Misfolding
   KLMA 20540 misfolding -> KLMA 20540 subunit  (cytoplasm)

16441. r_KLMA_20540_subunit_degradation
   326 ATP + 326 H2O + KLMA 20540 subunit -> 326 H+ + 326 ADP + 326 phosphate + 17 L-glycine + 18 L-serine + 23 L-glutamate + 11 L-glutamine + 13 L-aspartate + 23 L-alanine + 9 L-asparagine + 12 L-arginine + 22 L-threonine + L-tryptophan + 5 L-methionine + 25 L-leucine + 12 L-valine + 17 L-isoleucine + 17 L-lysine + 5 L-proline + 2 L-histidine + 4 L-phenylalanine + 16 L-tyrosine  (cytoplasm)

16442. KLMA_20558 folding into c
   KLMA 20558 peptide -> KLMA 20558 folding  (cytoplasm)

16443. KLMA_20558 Misfolding
   KLMA 20558 folding -> KLMA 20558 misfolding  (cytoplasm)

16444. KLMA_20558 Misfolding
   KLMA 20558 misfolding -> KLMA 20558 subunit  (cytoplasm)

16445. r_KLMA_20558_subunit_degradation
   176 ATP + 176 H2O + KLMA 20558 subunit -> 176 H+ + 176 ADP + 176 phosphate + 8 L-glycine + 4 L-serine + 10 L-glutamate + 4 L-glutamine + 2 L-aspartate + 12 L-alanine + 4 L-asparagine + 8 L-arginine + 8 L-threonine + L-tryptophan + 2 L-methionine + 7 L-leucine + 15 L-valine + 6 L-isoleucine + 22 L-lysine + 6 L-proline + 5 L-histidine + 9 L-phenylalanine + 4 L-tyrosine  (cytoplasm)

16446. KLMA_20590 folding into c
   KLMA 20590 peptide -> KLMA 20590 folding  (cytoplasm)

16447. KLMA_20590 Misfolding
   KLMA 20590 folding -> KLMA 20590 misfolding  (cytoplasm)

16448. KLMA_20590 Misfolding
   KLMA 20590 misfolding -> KLMA 20590 subunit  (cytoplasm)

16449. r_KLMA_20590_subunit_degradation
   141 ATP + 141 H2O + KLMA 20590 subunit -> 141 H+ + 141 ADP + 141 phosphate + 11 L-glycine + 8 L-serine + 17 L-glutamate + 2 L-glutamine + 6 L-aspartate + 27 L-alanine + L-asparagine + 2 L-threonine + 3 L-methionine + 9 L-leucine + 4 L-valine + 6 L-isoleucine + 7 L-lysine + 2 L-proline + 3 L-phenylalanine + 2 L-tyrosine  (cytoplasm)

16450. KLMA_20656 folding into c
   KLMA 20656 peptide -> KLMA 20656 folding  (cytoplasm)

16451. KLMA_20656 Misfolding
   KLMA 20656 folding -> KLMA 20656 misfolding  (cytoplasm)

16452. KLMA_20656 Misfolding
   KLMA 20656 misfolding -> KLMA 20656 subunit  (cytoplasm)

16453. r_KLMA_20656_subunit_degradation
   551 ATP + 551 H2O + KLMA 20656 subunit -> 551 H+ + 551 ADP + 551 phosphate + 15 L-glycine + 30 L-serine + 31 L-glutamate + 21 L-glutamine + 29 L-aspartate + 34 L-alanine + 16 L-asparagine + 12 L-arginine + 26 L-threonine + 7 L-cysteine + L-tryptophan + 15 L-methionine + 57 L-leucine + 16 L-valine + 25 L-isoleucine + 38 L-lysine + 7 L-proline + 8 L-histidine + 15 L-phenylalanine + 22 L-tyrosine  (cytoplasm)

16454. KLMA_20661 folding into c
   KLMA 20661 peptide -> KLMA 20661 folding  (cytoplasm)

16455. KLMA_20661 Misfolding
   KLMA 20661 folding -> KLMA 20661 misfolding  (cytoplasm)

16456. KLMA_20661 Misfolding
   KLMA 20661 misfolding -> KLMA 20661 subunit  (cytoplasm)

16457. r_KLMA_20661_subunit_degradation
   325 ATP + 325 H2O + KLMA 20661 subunit -> 325 H+ + 325 ADP + 325 phosphate + 23 L-glycine + 19 L-serine + 16 L-glutamate + 9 L-glutamine + 14 L-aspartate + 22 L-alanine + 7 L-asparagine + 10 L-arginine + 16 L-threonine + 2 L-tryptophan + 5 L-methionine + 23 L-leucine + 18 L-valine + 15 L-isoleucine + 18 L-lysine + 12 L-proline + 4 L-histidine + 9 L-phenylalanine + 9 L-tyrosine  (cytoplasm)

16458. KLMA_20742 folding into c
   KLMA 20742 peptide -> KLMA 20742 folding  (cytoplasm)

16459. KLMA_20742 Misfolding
   KLMA 20742 folding -> KLMA 20742 misfolding  (cytoplasm)

16460. KLMA_20742 Misfolding
   KLMA 20742 misfolding -> KLMA 20742 subunit  (cytoplasm)

16461. r_KLMA_20742_subunit_degradation
   308 ATP + 308 H2O + KLMA 20742 subunit -> 308 H+ + 308 ADP + 308 phosphate + 17 L-glycine + 11 L-serine + 23 L-glutamate + 5 L-glutamine + 8 L-aspartate + 26 L-alanine + 6 L-asparagine + 19 L-arginine + 11 L-threonine + L-cysteine + 7 L-methionine + 17 L-leucine + 24 L-valine + 16 L-isoleucine + 20 L-lysine + 9 L-proline + 3 L-histidine + 8 L-phenylalanine + 7 L-tyrosine  (cytoplasm)

16462. KLMA_20760 folding into c
   KLMA 20760 peptide -> KLMA 20760 folding  (cytoplasm)

16463. KLMA_20760 Misfolding
   KLMA 20760 folding -> KLMA 20760 misfolding  (cytoplasm)

16464. KLMA_20760 Misfolding
   KLMA 20760 misfolding -> KLMA 20760 subunit  (cytoplasm)

16465. r_KLMA_20760_subunit_degradation
   1484 ATP + 1484 H2O + KLMA 20760 subunit -> 1484 H+ + 1484 ADP + 1484 phosphate + 64 L-glycine + 82 L-serine + 107 L-glutamate + 49 L-glutamine + 73 L-aspartate + 74 L-alanine + 62 L-asparagine + 52 L-arginine + 49 L-threonine + 12 L-cysteine + 11 L-tryptophan + 24 L-methionine + 119 L-leucine + 75 L-valine + 76 L-isoleucine + 79 L-lysine + 53 L-proline + 20 L-histidine + 37 L-phenylalanine + 25 L-tyrosine  (cytoplasm)

16466. KLMA_20762 folding into c
   KLMA 20762 peptide -> KLMA 20762 folding  (cytoplasm)

16467. KLMA_20762 Misfolding
   KLMA 20762 folding -> KLMA 20762 misfolding  (cytoplasm)

16468. KLMA_20762 Misfolding
   KLMA 20762 misfolding -> KLMA 20762 subunit  (cytoplasm)

16469. r_KLMA_20762_subunit_degradation
   137 ATP + 137 H2O + KLMA 20762 subunit -> 137 H+ + 137 ADP + 137 phosphate + 9 L-glycine + 4 L-serine + 3 L-glutamate + 10 L-glutamine + L-aspartate + 7 L-alanine + L-asparagine + 7 L-arginine + 8 L-threonine + 5 L-cysteine + 3 L-methionine + 7 L-leucine + 5 L-valine + L-isoleucine + 23 L-lysine + L-proline + 4 L-histidine + 4 L-phenylalanine + 4 L-tyrosine  (cytoplasm)

16470. KLMA_20783 folding into c
   KLMA 20783 peptide -> KLMA 20783 folding  (cytoplasm)

16471. KLMA_20783 Misfolding
   KLMA 20783 folding -> KLMA 20783 misfolding  (cytoplasm)

16472. KLMA_20783 Misfolding
   KLMA 20783 misfolding -> KLMA 20783 subunit  (cytoplasm)

16473. r_KLMA_20783_subunit_degradation
   148 ATP + 148 H2O + KLMA 20783 subunit -> 148 H+ + 148 ADP + 148 phosphate + 8 L-glycine + 13 L-serine + 5 L-glutamate + 3 L-glutamine + 6 L-alanine + 7 L-asparagine + 9 L-arginine + 3 L-threonine + L-cysteine + L-tryptophan + 4 L-methionine + 7 L-leucine + 12 L-valine + 6 L-isoleucine + 11 L-lysine + 6 L-proline + 2 L-histidine + 5 L-phenylalanine + 6 L-tyrosine  (cytoplasm)

16474. KLMA_20810 folding into c
   KLMA 20810 peptide -> KLMA 20810 folding  (cytoplasm)

16475. KLMA_20810 Misfolding
   KLMA 20810 folding -> KLMA 20810 misfolding  (cytoplasm)

16476. KLMA_20810 Misfolding
   KLMA 20810 misfolding -> KLMA 20810 subunit  (cytoplasm)

16477. r_KLMA_20810_subunit_degradation
   1111 ATP + 1111 H2O + KLMA 20810 subunit -> 1111 H+ + 1111 ADP + 1111 phosphate + 33 L-glycine + 93 L-serine + 41 L-glutamate + 34 L-glutamine + 49 L-aspartate + 34 L-alanine + 70 L-asparagine + 18 L-arginine + 63 L-threonine + 9 L-cysteine + 11 L-tryptophan + 13 L-methionine + 102 L-leucine + 62 L-valine + 54 L-isoleucine + 60 L-lysine + 29 L-proline + 17 L-histidine + 38 L-phenylalanine + 26 L-tyrosine  (cytoplasm)

16478. KLMA_30059 folding into c
   KLMA 30059 peptide -> KLMA 30059 folding  (cytoplasm)

16479. KLMA_30059 Misfolding
   KLMA 30059 folding -> KLMA 30059 misfolding  (cytoplasm)

16480. KLMA_30059 Misfolding
   KLMA 30059 misfolding -> KLMA 30059 subunit  (cytoplasm)

16481. r_KLMA_30059_subunit_degradation
   1929 ATP + 1929 H2O + KLMA 30059 subunit -> 1929 H+ + 1929 ADP + 1929 phosphate + 78 L-glycine + 150 L-serine + 143 L-glutamate + 42 L-glutamine + 97 L-aspartate + 81 L-alanine + 63 L-asparagine + 59 L-arginine + 82 L-threonine + 19 L-cysteine + 7 L-tryptophan + 33 L-methionine + 182 L-leucine + 76 L-valine + 98 L-isoleucine + 84 L-lysine + 54 L-proline + 20 L-histidine + 72 L-phenylalanine + 45 L-tyrosine  (cytoplasm)

16482. KLMA_30060 folding into c
   KLMA 30060 peptide -> KLMA 30060 folding  (cytoplasm)

16483. KLMA_30060 Misfolding
   KLMA 30060 folding -> KLMA 30060 misfolding  (cytoplasm)

16484. KLMA_30060 Misfolding
   KLMA 30060 misfolding -> KLMA 30060 subunit  (cytoplasm)

16485. r_KLMA_30060_subunit_degradation
   306 ATP + 306 H2O + KLMA 30060 subunit -> 306 H+ + 306 ADP + 306 phosphate + 13 L-glycine + 15 L-serine + 22 L-glutamate + 5 L-glutamine + 12 L-aspartate + 16 L-alanine + 7 L-asparagine + 13 L-arginine + 13 L-threonine + 3 L-cysteine + 2 L-tryptophan + 5 L-methionine + 22 L-leucine + 20 L-valine + 12 L-isoleucine + 27 L-lysine + 11 L-proline + 2 L-histidine + 9 L-phenylalanine + 8 L-tyrosine  (cytoplasm)

16486. KLMA_30066 folding into c
   KLMA 30066 peptide -> KLMA 30066 folding  (cytoplasm)

16487. KLMA_30066 Misfolding
   KLMA 30066 folding -> KLMA 30066 misfolding  (cytoplasm)

16488. KLMA_30066 Misfolding
   KLMA 30066 misfolding -> KLMA 30066 subunit  (cytoplasm)

16489. r_KLMA_30066_subunit_degradation
   179 ATP + 179 H2O + KLMA 30066 subunit -> 179 H+ + 179 ADP + 179 phosphate + 8 L-glycine + 10 L-serine + 5 L-glutamate + 7 L-glutamine + 4 L-aspartate + 19 L-alanine + 3 L-asparagine + 10 L-arginine + 8 L-threonine + 4 L-tryptophan + 2 L-methionine + 11 L-leucine + 17 L-valine + 6 L-isoleucine + 16 L-lysine + 4 L-proline + 3 L-phenylalanine + 2 L-tyrosine  (cytoplasm)

16490. KLMA_30115 folding into c
   KLMA 30115 peptide -> KLMA 30115 folding  (cytoplasm)

16491. KLMA_30115 Misfolding
   KLMA 30115 folding -> KLMA 30115 misfolding  (cytoplasm)

16492. KLMA_30115 Misfolding
   KLMA 30115 misfolding -> KLMA 30115 subunit  (cytoplasm)

16493. r_KLMA_30115_subunit_degradation
   423 ATP + 423 H2O + KLMA 30115 subunit -> 423 H+ + 423 ADP + 423 phosphate + 23 L-glycine + 32 L-serine + 14 L-glutamate + 9 L-glutamine + 23 L-aspartate + 32 L-alanine + 20 L-asparagine + 13 L-arginine + 19 L-threonine + L-cysteine + 11 L-tryptophan + 6 L-methionine + 25 L-leucine + 31 L-valine + 16 L-isoleucine + 16 L-lysine + 8 L-proline + 8 L-histidine + 11 L-phenylalanine + 9 L-tyrosine  (cytoplasm)

16494. KLMA_30116_Post_translation_PSTB_sec_Sgt2_Get4_Get5_complex
   KLMA 30116 peptide -> KLMA 30116 translocate 1  (cytoplasm)

16495. KLMA_30116_Post_translation_PSTB_sec_Get3_complex
   ATP + H2O + KLMA 30116 translocate 1 -> H+ + ADP + phosphate + KLMA 30116 translocate 2  (cytoplasm)

16496. KLMA_30184 folding into c
   KLMA 30184 peptide -> KLMA 30184 folding  (cytoplasm)

16497. KLMA_30184 Misfolding
   KLMA 30184 folding -> KLMA 30184 misfolding  (cytoplasm)

16498. KLMA_30184 Misfolding
   KLMA 30184 misfolding -> KLMA 30184 subunit  (cytoplasm)

16499. r_KLMA_30184_subunit_degradation
   564 ATP + 564 H2O + KLMA 30184 subunit -> 564 H+ + 564 ADP + 564 phosphate + 29 L-glycine + 28 L-serine + 38 L-glutamate + 15 L-glutamine + 32 L-aspartate + 23 L-alanine + 11 L-asparagine + 22 L-arginine + 24 L-threonine + 4 L-cysteine + 13 L-methionine + 47 L-leucine + 27 L-valine + 29 L-isoleucine + 43 L-lysine + 23 L-proline + 7 L-histidine + 10 L-phenylalanine + 10 L-tyrosine  (cytoplasm)

16500. KLMA_30219 folding into c
   KLMA 30219 peptide -> KLMA 30219 folding  (cytoplasm)

16501. KLMA_30219 Misfolding
   KLMA 30219 folding -> KLMA 30219 misfolding  (cytoplasm)

16502. KLMA_30219 Misfolding
   KLMA 30219 misfolding -> KLMA 30219 subunit  (cytoplasm)

16503. r_KLMA_30219_subunit_degradation
   321 ATP + 321 H2O + KLMA 30219 subunit -> 321 H+ + 321 ADP + 321 phosphate + 7 L-glycine + 16 L-serine + 17 L-glutamate + 17 L-glutamine + 11 L-aspartate + 15 L-alanine + 18 L-asparagine + 7 L-arginine + 10 L-threonine + 3 L-cysteine + 8 L-methionine + 24 L-leucine + 25 L-valine + 23 L-isoleucine + 30 L-lysine + 7 L-proline + L-histidine + 4 L-phenylalanine + 5 L-tyrosine  (cytoplasm)

16504. KLMA_30262 folding into c
   KLMA 30262 peptide -> KLMA 30262 folding  (cytoplasm)

16505. KLMA_30262 Misfolding
   KLMA 30262 folding -> KLMA 30262 misfolding  (cytoplasm)

16506. KLMA_30262 Misfolding
   KLMA 30262 misfolding -> KLMA 30262 subunit  (cytoplasm)

16507. r_KLMA_30262_subunit_degradation
   442 ATP + 442 H2O + KLMA 30262 subunit -> 442 H+ + 442 ADP + 442 phosphate + 16 L-glycine + 17 L-serine + 18 L-glutamate + 14 L-glutamine + 24 L-aspartate + 14 L-alanine + 14 L-asparagine + 14 L-arginine + 15 L-threonine + 5 L-cysteine + 5 L-tryptophan + 9 L-methionine + 37 L-leucine + 24 L-valine + 24 L-isoleucine + 31 L-lysine + 17 L-proline + 8 L-histidine + 13 L-phenylalanine + 22 L-tyrosine  (cytoplasm)

16508. KLMA_30264 folding into c
   KLMA 30264 peptide -> KLMA 30264 folding  (cytoplasm)

16509. KLMA_30264 Misfolding
   KLMA 30264 folding -> KLMA 30264 misfolding  (cytoplasm)

16510. KLMA_30264 Misfolding
   KLMA 30264 misfolding -> KLMA 30264 subunit  (cytoplasm)

16511. r_KLMA_30264_subunit_degradation
   503 ATP + 503 H2O + KLMA 30264 subunit -> 503 H+ + 503 ADP + 503 phosphate + 31 L-glycine + 21 L-serine + 18 L-glutamate + 8 L-glutamine + 17 L-aspartate + 31 L-alanine + 7 L-asparagine + 31 L-arginine + 29 L-threonine + L-cysteine + 7 L-tryptophan + 7 L-methionine + 22 L-leucine + 41 L-valine + 13 L-isoleucine + 45 L-lysine + 14 L-proline + 17 L-histidine + 15 L-phenylalanine + 13 L-tyrosine  (cytoplasm)

16512. KLMA_30457 folding into c
   KLMA 30457 peptide -> KLMA 30457 folding  (cytoplasm)

16513. KLMA_30457 Misfolding
   KLMA 30457 folding -> KLMA 30457 misfolding  (cytoplasm)

16514. KLMA_30457 Misfolding
   KLMA 30457 misfolding -> KLMA 30457 subunit  (cytoplasm)

16515. r_KLMA_30457_subunit_degradation
   767 ATP + 767 H2O + KLMA 30457 subunit -> 767 H+ + 767 ADP + 767 phosphate + 28 L-glycine + 47 L-serine + 21 L-glutamate + 50 L-glutamine + 24 L-aspartate + 33 L-alanine + 51 L-asparagine + 28 L-arginine + 44 L-threonine + 2 L-cysteine + 6 L-tryptophan + 24 L-methionine + 53 L-leucine + 41 L-valine + 26 L-isoleucine + 26 L-lysine + 37 L-proline + 7 L-histidine + 28 L-phenylalanine + 15 L-tyrosine  (cytoplasm)

16516. KLMA_30466 folding into c
   KLMA 30466 peptide -> KLMA 30466 folding  (cytoplasm)

16517. KLMA_30466 Misfolding
   KLMA 30466 folding -> KLMA 30466 misfolding  (cytoplasm)

16518. KLMA_30466 Misfolding
   KLMA 30466 misfolding -> KLMA 30466 subunit  (cytoplasm)

16519. r_KLMA_30466_subunit_degradation
   568 ATP + 568 H2O + KLMA 30466 subunit -> 568 H+ + 568 ADP + 568 phosphate + 35 L-glycine + 18 L-serine + 47 L-glutamate + 16 L-glutamine + 26 L-aspartate + 36 L-alanine + 13 L-asparagine + 31 L-arginine + 25 L-threonine + 2 L-cysteine + 16 L-methionine + 35 L-leucine + 21 L-valine + 35 L-isoleucine + 32 L-lysine + 20 L-proline + 4 L-histidine + 16 L-phenylalanine + 10 L-tyrosine  (cytoplasm)

16520. KLMA_30469 folding into c
   KLMA 30469 peptide -> KLMA 30469 folding  (cytoplasm)

16521. KLMA_30469 Misfolding
   KLMA 30469 folding -> KLMA 30469 misfolding  (cytoplasm)

16522. KLMA_30469 Misfolding
   KLMA 30469 misfolding -> KLMA 30469 subunit  (cytoplasm)

16523. r_KLMA_30469_subunit_degradation
   435 ATP + 435 H2O + KLMA 30469 subunit -> 435 H+ + 435 ADP + 435 phosphate + 16 L-glycine + 19 L-serine + 27 L-glutamate + 12 L-glutamine + 23 L-aspartate + 17 L-alanine + 31 L-asparagine + 7 L-arginine + 18 L-threonine + 3 L-cysteine + 2 L-tryptophan + 9 L-methionine + 36 L-leucine + 27 L-valine + 23 L-isoleucine + 30 L-lysine + 12 L-proline + 9 L-histidine + 8 L-phenylalanine + 7 L-tyrosine  (cytoplasm)

16524. KLMA_30478 folding into c
   KLMA 30478 peptide -> KLMA 30478 folding  (cytoplasm)

16525. KLMA_30478 Misfolding
   KLMA 30478 folding -> KLMA 30478 misfolding  (cytoplasm)

16526. KLMA_30478 Misfolding
   KLMA 30478 misfolding -> KLMA 30478 subunit  (cytoplasm)

16527. r_KLMA_30478_subunit_degradation
   1214 ATP + 1214 H2O + KLMA 30478 subunit -> 1214 H+ + 1214 ADP + 1214 phosphate + 57 L-glycine + 77 L-serine + 60 L-glutamate + 40 L-glutamine + 57 L-aspartate + 80 L-alanine + 41 L-asparagine + 27 L-arginine + 54 L-threonine + 8 L-cysteine + 5 L-tryptophan + 17 L-methionine + 107 L-leucine + 56 L-valine + 64 L-isoleucine + 72 L-lysine + 27 L-proline + 15 L-histidine + 36 L-phenylalanine + 35 L-tyrosine  (cytoplasm)

16528. KLMA_30493 folding into c
   KLMA 30493 peptide -> KLMA 30493 folding  (cytoplasm)

16529. KLMA_30493 Misfolding
   KLMA 30493 folding -> KLMA 30493 misfolding  (cytoplasm)

16530. KLMA_30493 Misfolding
   KLMA 30493 misfolding -> KLMA 30493 subunit  (cytoplasm)

16531. r_KLMA_30493_subunit_degradation
   1186 ATP + 1186 H2O + KLMA 30493 subunit -> 1186 H+ + 1186 ADP + 1186 phosphate + 56 L-glycine + 84 L-serine + 59 L-glutamate + 31 L-glutamine + 68 L-aspartate + 64 L-alanine + 58 L-asparagine + 44 L-arginine + 51 L-threonine + 8 L-cysteine + 14 L-tryptophan + 8 L-methionine + 85 L-leucine + 56 L-valine + 62 L-isoleucine + 43 L-lysine + 23 L-proline + 19 L-histidine + 56 L-phenylalanine + 25 L-tyrosine  (cytoplasm)

16532. KLMA_30594 folding into c
   KLMA 30594 peptide -> KLMA 30594 folding  (cytoplasm)

16533. KLMA_30594 Misfolding
   KLMA 30594 folding -> KLMA 30594 misfolding  (cytoplasm)

16534. KLMA_30594 Misfolding
   KLMA 30594 misfolding -> KLMA 30594 subunit  (cytoplasm)

16535. r_KLMA_30594_subunit_degradation
   349 ATP + 349 H2O + KLMA 30594 subunit -> 349 H+ + 349 ADP + 349 phosphate + 22 L-glycine + 21 L-serine + 26 L-glutamate + 5 L-glutamine + 22 L-aspartate + 24 L-alanine + 8 L-asparagine + 10 L-arginine + 10 L-threonine + 5 L-cysteine + 3 L-tryptophan + 4 L-methionine + 20 L-leucine + 19 L-valine + 12 L-isoleucine + 25 L-lysine + 9 L-proline + 6 L-histidine + 9 L-phenylalanine + 10 L-tyrosine  (cytoplasm)

16536. KLMA_30649 folding into c
   KLMA 30649 peptide -> KLMA 30649 folding  (cytoplasm)

16537. KLMA_30649 Misfolding
   KLMA 30649 folding -> KLMA 30649 misfolding  (cytoplasm)

16538. KLMA_30649 Misfolding
   KLMA 30649 misfolding -> KLMA 30649 subunit  (cytoplasm)

16539. r_KLMA_30649_subunit_degradation
   370 ATP + 370 H2O + KLMA 30649 subunit -> 370 H+ + 370 ADP + 370 phosphate + 25 L-glycine + 23 L-serine + 12 L-glutamate + 16 L-glutamine + 17 L-aspartate + 25 L-alanine + 11 L-asparagine + 8 L-arginine + 17 L-threonine + 4 L-cysteine + 3 L-tryptophan + 7 L-methionine + 25 L-leucine + 20 L-valine + 19 L-isoleucine + 21 L-lysine + 9 L-proline + 10 L-histidine + 6 L-phenylalanine + 8 L-tyrosine  (cytoplasm)

16540. KLMA_30664 folding into c
   KLMA 30664 peptide -> KLMA 30664 folding  (cytoplasm)

16541. KLMA_30664 Misfolding
   KLMA 30664 folding -> KLMA 30664 misfolding  (cytoplasm)

16542. KLMA_30664 Misfolding
   KLMA 30664 misfolding -> KLMA 30664 subunit  (cytoplasm)

16543. r_KLMA_30664_subunit_degradation
   214 ATP + 214 H2O + KLMA 30664 subunit -> 214 H+ + 214 ADP + 214 phosphate + 12 L-glycine + 10 L-serine + 12 L-glutamate + 6 L-glutamine + 7 L-aspartate + 16 L-alanine + 9 L-asparagine + 6 L-arginine + 6 L-threonine + L-cysteine + 3 L-methionine + 12 L-leucine + 13 L-valine + 14 L-isoleucine + 20 L-lysine + 11 L-proline + 2 L-histidine + 3 L-phenylalanine + 3 L-tyrosine  (cytoplasm)

16544. KLMA_30712 folding into c
   KLMA 30712 peptide -> KLMA 30712 folding  (cytoplasm)

16545. KLMA_30712 Misfolding
   KLMA 30712 folding -> KLMA 30712 misfolding  (cytoplasm)

16546. KLMA_30712 Misfolding
   KLMA 30712 misfolding -> KLMA 30712 subunit  (cytoplasm)

16547. r_KLMA_30712_subunit_degradation
   172 ATP + 172 H2O + KLMA 30712 subunit -> 172 H+ + 172 ADP + 172 phosphate + 9 L-glycine + 9 L-serine + 7 L-glutamate + 6 L-glutamine + 7 L-aspartate + 6 L-alanine + 5 L-asparagine + 10 L-arginine + 10 L-threonine + 5 L-cysteine + 2 L-methionine + 14 L-leucine + 5 L-valine + 9 L-isoleucine + 17 L-lysine + 6 L-proline + 2 L-histidine + L-phenylalanine + 4 L-tyrosine  (cytoplasm)

16548. KLMA_40039 folding into c
   KLMA 40039 peptide -> KLMA 40039 folding  (cytoplasm)

16549. KLMA_40039 Misfolding
   KLMA 40039 folding -> KLMA 40039 misfolding  (cytoplasm)

16550. KLMA_40039 Misfolding
   KLMA 40039 misfolding -> KLMA 40039 subunit  (cytoplasm)

16551. r_KLMA_40039_subunit_degradation
   101 ATP + 101 H2O + KLMA 40039 subunit -> 101 H+ + 101 ADP + 101 phosphate + 2 L-glycine + 3 L-serine + 3 L-glutamate + 3 L-glutamine + 3 L-aspartate + 7 L-alanine + 7 L-asparagine + 5 L-arginine + 4 L-threonine + 2 L-methionine + 10 L-leucine + 4 L-valine + 5 L-isoleucine + 13 L-lysine + 2 L-proline + 4 L-phenylalanine + 2 L-tyrosine  (cytoplasm)

16552. KLMA_40080 folding into c
   KLMA 40080 peptide -> KLMA 40080 folding  (cytoplasm)

16553. KLMA_40080 Misfolding
   KLMA 40080 folding -> KLMA 40080 misfolding  (cytoplasm)

16554. KLMA_40080 Misfolding
   KLMA 40080 misfolding -> KLMA 40080 subunit  (cytoplasm)

16555. r_KLMA_40080_subunit_degradation
   265 ATP + 265 H2O + KLMA 40080 subunit -> 265 H+ + 265 ADP + 265 phosphate + 13 L-glycine + 10 L-serine + 7 L-glutamate + 11 L-glutamine + 5 L-aspartate + 14 L-alanine + 12 L-asparagine + 32 L-arginine + 9 L-threonine + L-cysteine + 5 L-tryptophan + 2 L-methionine + 13 L-leucine + 15 L-valine + 6 L-isoleucine + 22 L-lysine + 6 L-proline + 6 L-histidine + 4 L-phenylalanine + 12 L-tyrosine  (cytoplasm)

16556. KLMA_40094 folding into c
   KLMA 40094 peptide -> KLMA 40094 folding  (cytoplasm)

16557. KLMA_40094 Misfolding
   KLMA 40094 folding -> KLMA 40094 misfolding  (cytoplasm)

16558. KLMA_40094 Misfolding
   KLMA 40094 misfolding -> KLMA 40094 subunit  (cytoplasm)

16559. r_KLMA_40094_subunit_degradation
   196 ATP + 196 H2O + KLMA 40094 subunit -> 196 H+ + 196 ADP + 196 phosphate + 9 L-glycine + 15 L-serine + 7 L-glutamate + 3 L-glutamine + 4 L-aspartate + 13 L-alanine + 6 L-asparagine + 13 L-arginine + 5 L-threonine + 2 L-tryptophan + 4 L-methionine + 14 L-leucine + 10 L-valine + 12 L-isoleucine + 15 L-lysine + 7 L-proline + 4 L-histidine + 3 L-phenylalanine + 6 L-tyrosine  (cytoplasm)